AGORA2 Escherichia coli KTE214: Geraniol degradation
Organism: Escherichia coli KTE214
4 reactions and 11 genes.

- Geranyl diphosphate + H2O ⇌ (3R)-Linalool + Diphosphate in the cytosol. geranyl-diphosphate diphosphate-lyase [(3R)-linalool-forming], encoded by WP_001295939.1 or A173_RS15385.
- H2O + NAD+ + trans-Citral ⇌ Geranic acid + 2 H+ + NADH in the cytosol. geranial:NAD+ oxidoreductase, encoded by WP_000799949.1 or A173_RS01730 or WP_001289179.1.
- 3-Hydroxy-5-methylhex-4-enoyl-CoA + NAD+ ⇌ 5-Methyl-3-oxo-4-hexenoyl-CoA + H+ + NADH in the cytosol. 3-hydroxy-5-methylhex-4-enoyl-CoA:NAD+ oxidoreductase, encoded by A173_RS23395 or A173_RS07280.
- 3-Hydroxy-3-(4-methylpent-3-en-1-yl)glutaryl-CoA ⇌ 7-Methyl-3-oxo-6-octenoyl-CoA + Acetate in the cytosol. 3-hydroxy-3-(4-methylpent-3-en-1-yl)glutaryl-CoA acetate-lyase, encoded by WP_001149834.1 or A173_RS04340 or A173_RS02815 or WP_000224714.1.